trp_ana (SBRG/MetPath): Oxidative Phosphorylation
Organism: Escherichia coli str. K-12 substr. MG1655
52 reactions and 99 genes.

1. ATP synthase (four protons for one ATP) (periplasm) (ATPS4rpp), EC 3.6.3.14
   ADP [cytosol] + Phosphate [cytosol] + 4 H+ [periplasm] <-> ATP [cytosol] + 3 H+ [cytosol] + H2O [cytosol]
   Genes: ((atpF and atpE and atpB) and (atpC and atpD and atpG and atpA and atpH) and atpI) or ((atpF and atpE and atpB) and (atpC and atpD and atpG and atpA and atpH))

2. Gamma-butyrobetainyl-CoA: carnitine CoA transferase (CRNBTCT), EC 2.8.3.21
   Gamma-butyrobetainyl-CoA + L-Carnitine <-> L-Carnitinyl-CoA + Gamma-butyrobetaine  (cytosol)
   Genes: caiB

3. Carnitine-CoA racemase (CRNCAR), EC 5.1.1
   L-Carnitinyl-CoA <-> D-carnitinyl-CoA  (cytosol)
   Genes: caiD

4. Crotonobetainyl-CoA: carnitine CoA transferase (CRNCBCT), EC 2.8.3.21
   L-Carnitine + Crotonobetainyl-CoA <-> L-Carnitinyl-CoA + Crotonobetaine  (cytosol)
   Genes: caiB

5. Carnityl-CoA dehydratse (CRNCDH), EC 4.2.1.149
   L-Carnitinyl-CoA <-> Crotonobetainyl-CoA + H2O  (cytosol)
   Genes: caiD

6. Crotonobetaine-CoA Ligase (CTBTCAL2)
   ATP + CoA + Crotonobetaine -> ADP + Crotonobetainyl-CoA + Phosphate  (cytosol)
   Genes: caiC

7. Carnitine-CoA Ligase (CRNCAL2)
   ATP + CoA + L-Carnitine -> ADP + L-Carnitinyl-CoA + Phosphate  (cytosol)
   Genes: caiC

8. D-Carnitine-CoA Ligase (CRNDCAL2)
   ATP + CoA + D-Carnitine -> ADP + D-carnitinyl-CoA + Phosphate  (cytosol)
   Genes: caiC

9. Cytochrome oxidase bd (ubiquinol-8: 2 protons) (periplasm) (CYTBDpp)
   2 H+ [cytosol] + 0.5 O2 [cytosol] + Ubiquinol-8 [cytosol] -> H2O [cytosol] + Ubiquinone-8 [cytosol] + 2 H+ [periplasm]
   Genes: (appC and appB) or (cydA and cydB)

10. Cytochrome oxidase bo3 (ubiquinol-8: 4 protons) (periplasm) (CYTBO3_4pp)
   4 H+ [cytosol] + 0.5 O2 [cytosol] + Ubiquinol-8 [cytosol] -> H2O [cytosol] + Ubiquinone-8 [cytosol] + 4 H+ [periplasm]
   Genes: cyoD and cyoC and cyoB and cyoA

11. Formate dehydrogenase (quinone-8) (periplasm) (FDH4pp)
   2 H+ [cytosol] + Ubiquinone-8 [cytosol] + Formate [periplasm] -> Ubiquinol-8 [cytosol] + CO2 [periplasm] + H+ [periplasm]
   Genes: (fdoI and fdoH and fdoG) or (fdnG and fdnH and fdnI)

12. Glycerol-3-phosphate dehydrogenase (ubiquinone-8) (G3PD5)
   Glycerol 3-phosphate + Ubiquinone-8 -> Dihydroxyacetone phosphate + Ubiquinol-8  (cytosol)
   Genes: (glpA and glpB and glpC) or glpD

13. Glucose dehydrogenase (ubiquinone-8 as acceptor) (periplasm) (GLCDpp)
   Ubiquinone-8 [cytosol] + D-Glucose [periplasm] + H2O [periplasm] -> Ubiquinol-8 [cytosol] + D-Gluconate [periplasm] + H+ [periplasm]
   Genes: gcd or yliI

14. Hydrogenase (ubiquinone-8: 2 protons) (periplasm) (HYD1pp)
   2 H+ [cytosol] + H2 [cytosol] + Ubiquinone-8 [cytosol] -> Ubiquinol-8 [cytosol] + 2 H+ [periplasm]
   Genes: (hyaA and hyaB and hyaC) or (hybC and hybB and hybA and hybO) or (hycG and hycF and hycE and hycD and hycC and hycB)

15. L-Lactate dehydrogenase (ubiquinone) (L_LACD2), EC 1.1.2.3
   L-Lactate + Ubiquinone-8 -> Pyruvate + Ubiquinol-8  (cytosol)
   Genes: lldD or (ykgE and ykgF and ykgG)

16. Pyruvate oxidase (POX)
   H2O + Pyruvate + Ubiquinone-8 -> Acetate + CO2 + Ubiquinol-8  (cytosol)
   Genes: poxB

17. D-lactate dehydrogenase (LDH_D2)
   D-Lactate + Ubiquinone-8 -> Pyruvate + Ubiquinol-8  (cytosol)
   Genes: dld

18. NADH dehydrogenase (ubiquinone-8 & 3 protons) (periplasm) (NADH16pp), EC 1.6.5.3
   4 H+ [cytosol] + NADH [cytosol] + Ubiquinone-8 [cytosol] -> NAD+ [cytosol] + Ubiquinol-8 [cytosol] + 3 H+ [periplasm]
   Genes: nuoN and nuoM and nuoL and nuoK and nuoJ and nuoI and nuoH and nuoG and nuoF and nuoE and nuoC and nuoB and nuoA

19. NADH dehydrogenase (ubiquinone-8 ) (NADH5)
   H+ + NADH + Ubiquinone-8 -> NAD+ + Ubiquinol-8  (cytosol)
   Genes: ndh

20. NADPH Quinone Reductase (Ubiquinone-8) (NADPHQR2)
   H+ + NADPH + Ubiquinone-8 -> NADP+ + Ubiquinol-8  (cytosol)
   Genes: mdaB

21. NAD transhydrogenase (NADTRHD), EC 1.6.1.1, 1.6.1.2, 1.6.1.3
   NAD+ + NADPH -> NADH + NADP+  (cytosol)
   Genes: sthA or (pntB and pntA)

22. Nitrate reductase (Ubiquinol-8) (periplasm) (NO3R1pp)
   2 H+ [cytosol] + Nitrate [cytosol] + Ubiquinol-8 [cytosol] -> H2O [cytosol] + Nitrite [cytosol] + Ubiquinone-8 [cytosol] + 2 H+ [periplasm]
   Genes: (narV and narW and narY and narZ) or (narG and narH and narJ and narI)

23. Nitrite Reductase (NADH) (NTRIR2x), EC 1.7.1.15, 1.7.1.4
   5 H+ + 3 NADH + Nitrite -> 2 H2O + 3 NAD+ + Ammonium  (cytosol)
   Genes: nirB and nirD

24. Polyphosphate kinase (PPK2r)
   ATP + Diphosphate <-> ADP + Inorganic triphosphate  (cytosol)
   Genes: ppk

25. Polyphosphate kinase (PPKr)
   ATP + Phosphate <-> ADP + Diphosphate  (cytosol)
   Genes: ppk

26. Quinol monooxygenase (Ubiquinol-8) (QMO2)
   2 O2 + Ubiquinol-8 -> 2 H+ + 2 Superoxide anion + Ubiquinone-8  (cytosol)
   Genes: ygiN

27. Succinate dehydrogenase (irreversible) (SUCDi)
   Ubiquinone-8 + Succinate -> Fumarate + Ubiquinol-8  (cytosol)
   Genes: sdhC and sdhD and sdhA and sdhB

28. NAD(P) transhydrogenase (periplasm) (THD2pp), EC 1.6.1.1
   NADH [cytosol] + NADP+ [cytosol] + 2 H+ [periplasm] -> 2 H+ [cytosol] + NAD+ [cytosol] + NADPH [cytosol]
   Genes: pntB and pntA

29. Thioredoxin reductase (NADPH) (TRDR), EC 1.6.4.5, 1.8.1.9
   H+ + NADPH + Oxidized thioredoxin -> NADP+ + Reduced thioredoxin  (cytosol)
   Genes: (trxA and trxB) or (trxB and trxC)

30. Cytochrome oxidase bd (menaquinol-8: 2 protons) (periplasm) (CYTBD2pp)
   2 H+ [cytosol] + Menaquinol 8 [cytosol] + 0.5 O2 [cytosol] -> H2O [cytosol] + Menaquinone 8 [cytosol] + 2 H+ [periplasm]
   Genes: appC and appB

31. Formate Dehydrogenase (menaquinone-8) (periplasm) (FDH5pp)
   2 H+ [cytosol] + Menaquinone 8 [cytosol] + Formate [periplasm] -> Menaquinol 8 [cytosol] + CO2 [periplasm] + H+ [periplasm]
   Genes: (fdnG and fdnH and fdnI) or (fdoI and fdoH and fdoG)

32. Dimethyl sulfoxide reductase (Menaquinol 8) (DMSOR1)
   Dimethyl sulfoxide + Menaquinol 8 -> Dimethyl sulfide + H2O + Menaquinone 8  (cytosol)
   Genes: (ynfE and ynfF and ynfG and ynfH) or (dmsA and dmsB and dmsC)

33. Glycerol-3-phosphate dehydrogenase (menaquinone-8) (G3PD6)
   Glycerol 3-phosphate + Menaquinone 8 -> Dihydroxyacetone phosphate + Menaquinol 8  (cytosol)
   Genes: glpA and glpB and glpC

34. Dimethyl sulfoxide reductase (Menaquinol 8) (periplasm) (DMSOR1pp)
   Menaquinol 8 [cytosol] + Dimethyl sulfoxide [periplasm] -> Menaquinone 8 [cytosol] + Dimethyl sulfide [periplasm] + H2O [periplasm]
   Genes: torZ and torY

35. Hydrogenase (menaquinone8: 2 protons) (periplasm) (HYD2pp)
   2 H+ [cytosol] + H2 [cytosol] + Menaquinone 8 [cytosol] -> Menaquinol 8 [cytosol] + 2 H+ [periplasm]
   Genes: (hyaA and hyaB and hyaC) or (hybC and hybB and hybA and hybO)

36. Nitrate reductase (Menaquinol-8) (periplasm) (NO3R2pp)
   2 H+ [cytosol] + Menaquinol 8 [cytosol] + Nitrate [cytosol] -> H2O [cytosol] + Menaquinone 8 [cytosol] + Nitrite [cytosol] + 2 H+ [periplasm]
   Genes: (narV and narW and narY and narZ) or (narG and narH and narJ and narI)

37. L-Lactate dehydrogenase (menaquinone) (L_LACD3), EC 1.1.2.3
   L-Lactate + Menaquinone 8 -> Menaquinol 8 + Pyruvate  (cytosol)
   Genes: lldD or (ykgE and ykgF and ykgG)

38. Quinol monooxygenase (menaquinol 8) (QMO3)
   Menaquinol 8 + 2 O2 -> 2 H+ + Menaquinone 8 + 2 Superoxide anion  (cytosol)
   Genes: ygiN

39. NADH dehydrogenase (menaquinone-8 & 0 protons) (NADH10)
   H+ + Menaquinone 8 + NADH -> Menaquinol 8 + NAD+  (cytosol)
   Genes: ndh

40. Trimethylamine N-oxide reductase (menaquinol 8) (TMAOR1)
   H+ + Menaquinol 8 + Trimethylamine N-oxide -> H2O + Menaquinone 8 + Trimethylamine  (cytosol)
   Genes: (dmsA and dmsB and dmsC) or (ynfE and ynfF and ynfG and ynfH)

41. NADH dehydrogenase (menaquinone-8 & 3 protons) (periplasm) (NADH17pp), EC 1.6.5.3
   4 H+ [cytosol] + Menaquinone 8 [cytosol] + NADH [cytosol] -> Menaquinol 8 [cytosol] + NAD+ [cytosol] + 3 H+ [periplasm]
   Genes: nuoN and nuoM and nuoL and nuoK and nuoJ and nuoI and nuoH and nuoG and nuoF and nuoE and nuoC and nuoB and nuoA

42. Trimethylamine N-oxide reductase (menaquinol 8) (periplasm) (TMAOR1pp)
   Menaquinol 8 [cytosol] + H+ [periplasm] + Trimethylamine N-oxide [periplasm] -> Menaquinone 8 [cytosol] + H2O [periplasm] + Trimethylamine [periplasm]
   Genes: (torC and torA) or (torZ and torY)

43. NADPH Quinone Reductase (Menaquinone-8) (NADPHQR3)
   H+ + Menaquinone 8 + NADPH -> Menaquinol 8 + NADP+  (cytosol)
   Genes: mdaB

44. Dimethyl sulfoxide reductase (Demethylmenaquinol 8) (DMSOR2)
   2-Demethylmenaquinol 8 + Dimethyl sulfoxide -> 2-Demethylmenaquinone 8 + Dimethyl sulfide + H2O  (cytosol)
   Genes: dmsA and dmsB and dmsC

45. Glycerol-3-phosphate dehydrogenase (demethylmenaquinone-8) (G3PD7), EC 1.1.99.5
   2-Demethylmenaquinone 8 + Glycerol 3-phosphate -> 2-Demethylmenaquinol 8 + Dihydroxyacetone phosphate  (cytosol)
   Genes: glpA and glpB and glpC

46. Dimethyl sulfoxide reductase (Demethylmenaquinol 8) (periplasm) (DMSOR2pp)
   2-Demethylmenaquinol 8 [cytosol] + Dimethyl sulfoxide [periplasm] -> 2-Demethylmenaquinone 8 [cytosol] + Dimethyl sulfide [periplasm] + H2O [periplasm]
   Genes: torZ and torY

47. Hydrogenase (Demethylmenaquinone-8: 2 protons) (periplasm) (HYD3pp), EC 1.18.99.1
   2-Demethylmenaquinone 8 [cytosol] + 2 H+ [cytosol] + H2 [cytosol] -> 2-Demethylmenaquinol 8 [cytosol] + 2 H+ [periplasm]
   Genes: (hyaA and hyaB and hyaC) or (hybC and hybB and hybA and hybO)

48. Trimethylamine N-oxide reductase (demethylmenaquinol 8) (TMAOR2)
   2-Demethylmenaquinol 8 + H+ + Trimethylamine N-oxide -> 2-Demethylmenaquinone 8 + H2O + Trimethylamine  (cytosol)
   Genes: dmsA and dmsB and dmsC

49. NADH dehydrogenase (demethylmenaquinone-8 & 3 protons) (periplasm) (NADH18pp), EC 1.6.5.3
   2-Demethylmenaquinone 8 [cytosol] + 4 H+ [cytosol] + NADH [cytosol] -> 2-Demethylmenaquinol 8 [cytosol] + NAD+ [cytosol] + 3 H+ [periplasm]
   Genes: nuoN and nuoM and nuoL and nuoK and nuoJ and nuoI and nuoH and nuoG and nuoF and nuoE and nuoC and nuoB and nuoA

50. Trimethylamine N-oxide reductase (demethylmenaquinol 8) (periplasm) (TMAOR2pp)
   2-Demethylmenaquinol 8 [cytosol] + H+ [periplasm] + Trimethylamine N-oxide [periplasm] -> 2-Demethylmenaquinone 8 [cytosol] + H2O [periplasm] + Trimethylamine [periplasm]
   Genes: (torC and torA) or (torZ and torY)

51. NADH dehydrogenase (demethylmenaquinone-8 & 0 protons) (NADH9)
   2-Demethylmenaquinone 8 + H+ + NADH -> 2-Demethylmenaquinol 8 + NAD+  (cytosol)
   Genes: ndh

52. NADPH Quinone Reductase (2-Demethylmenaquinone-8) (NADPHQR4)
   2-Demethylmenaquinone 8 + H+ + NADPH -> 2-Demethylmenaquinol 8 + NADP+  (cytosol)
   Genes: mdaB

Genes: atpF, atpE, atpB, atpC, atpD, atpG, atpA, atpH, atpI, caiB, caiC, caiD, appC, appB, cydA, cydB, cyoD, cyoC, cyoB, cyoA, ynfE, ynfF, ynfG, ynfH, dmsA, dmsB, dmsC, torZ, torY, fdoI, fdoH, fdoG, fdnG, fdnH, fdnI, glpA, glpB, glpC, glpD, gcd, yliI, hyaA, hyaB, hyaC, hybC, hybB, hybA, hybO, hycG, hycF, hycE, hycD, hycC, hycB, lldD, ykgE, ykgF, ykgG, dld, ndh, nuoN, nuoM, nuoL, nuoK, nuoJ, nuoI, nuoH, nuoG, nuoF, nuoE, nuoC, nuoB, nuoA, mdaB, sthA, pntB, pntA, narV, narW, narY, narZ, narG, narH, narJ, narI, nirB, nirD, poxB, ppk, ygiN, sdhC, sdhD, sdhA, sdhB, torC, torA, trxA, trxB, trxC